Escherichia coli str. K-12 substr. MG1655 (brsynth/rpExtractSink): seed:Sialic Acid Metabolism/N acetylneuraminate to CMP N acetylneuraminate
Organism: Escherichia coli K-12
6 reactions and 6 genes.
The model file names no subsystems; reactions are grouped by the subsystem or pathway that their identifiers have in BiGG, VMH, KEGG or MetaCyc, so a group may be only a fragment of its pathway.

reaction | equation | compartment | EC | gene rule | PMID
R8769B3B2 | D-fructose 6-phosphate + L-glutamine -> D-glucosamine 6-phosphate + L-glutamate | cytoplasm | 2.6.1.16 | GLMS_ECOLI | -
RB731764F | D-glucosamine 6-phosphate <-> alpha-D-glucosamine 1-phosphate | cytoplasm | 5.4.2.10 | GLMM_ECOLI | -
RC5858B43 | N-acetylneuraminate -> pyruvate + N-acetyl-D-mannosamine | cytoplasm | 4.1.3.3 | NANA_ECOLI | -
REDB7BA55 | N-acetyl-D-mannosamine + ATP -> H(+) + N-acetyl-D-mannosamine 6-phosphate(2-) + ADP | cytoplasm | 2.7.1.60 | NANK_ECOLI | -
R56E6D18A | N-acetyl-D-mannosamine 6-phosphate(2-) <-> N-acetyl-D-glucosamine 6-phosphate | cytoplasm | 5.1.3.9 | NANE_ECOLI | -
RE61E8AA5 | UDP-N-acetyl-alpha-D-glucosamine <-> UDP-N-acetyl-D-mannosamine | cytoplasm | 5.1.3.14 | WECB_ECOLI | -